AGORA2 Ruminococcaceae nov ERR1022313: Fructose and mannose metabolism
Organism: Ruminococcaceae nov ERR1022313
12 reactions and 28 genes.

reaction | equation | compartment | EC | gene rule | PMID
D-Fructose 1-Phosphate D-Glyceraldehyde-3-Phosphate-Lyase | D-Fructose 1-phosphate ⇌ Dihydroxyacetone phosphate + D-Glyceraldehyde | cytosol | 4.1.2.13 | ERR1022313.contigs.RAST.CDS.5231 or ERR1022313.contigs.RAST.CDS.3372 or ERR1022313.contigs.RAST.CDS.4199 or ERR1022313.contigs.RAST.CDS.203 | -
Rhamnulose-1-phosphate aldolase | L-Rhamnulose 1-phosphate ⇌ Dihydroxyacetone phosphate + (S)-lactaldehyde | cytosol | 4.1.2.19 | ERR1022313.contigs.RAST.CDS.5631 | -
L-fucose isomerase | L-fucose ⇌ L-fuculose | cytosol | 5.3.1.25 | ERR1022313.contigs.RAST.CDS.4401 or ERR1022313.contigs.RAST.CDS.3162 | -
mannitol-1-phosphate 5-dehydrogenase | D-Mannitol 1-phosphate + NAD+ ⇌ D-Fructose 6-phosphate + H+ + NADH | cytosol | 1.1.1.17 | ERR1022313.contigs.RAST.CDS.544 | -
Mannose-6-Phosphate Isomerase | D-Mannose 6-phosphate ⇌ D-Fructose 6-phosphate | cytosol | 5.3.1.8 | (ERR1022313.contigs.RAST.CDS.3469 or ERR1022313.contigs.RAST.CDS.4281) or ERR1022313.contigs.RAST.CDS.3589 | -
Alpha-galactosidase (EC 3.2.1.22) | H2O + mannotriose (beta-1,4) ⇌ D-Galactose + Melibiose | cytosol | 3.2.1.22 | ERR1022313.contigs.RAST.CDS.2413 or ERR1022313.contigs.RAST.CDS.3862 or ERR1022313.contigs.RAST.CDS.2603 or ERR1022313.contigs.RAST.CDS.5113 or ERR1022313.contigs.RAST.CDS.2181 | -
Phosphomannomutase | D-Mannose 1-phosphate ⇌ D-Mannose 6-phosphate | cytosol | 5.4.2.8 | ERR1022313.contigs.RAST.CDS.3726 or ERR1022313.contigs.RAST.CDS.5439 | -
L-rhamnose isomerase | L-Rhamnose ⇌ L-Rhamnulose | cytosol | 5.3.1.14 | ERR1022313.contigs.RAST.CDS.5630 | -
rhamnulokinase | ATP + L-Rhamnulose → ADP + H+ + L-Rhamnulose 1-phosphate | cytosol | 2.7.1.5 | ERR1022313.contigs.RAST.CDS.5629 | -
D-Sorbitol Dehydrogenase (D-Fructose Producing) | NAD+ + D-glucitol → D-Fructose + H+ + NADH | cytosol | 1.1.1.14, 1.1.1.15 | ERR1022313.contigs.RAST.CDS.5534 or ERR1022313.contigs.RAST.CDS.1678 or ERR1022313.contigs.RAST.CDS.4849 or ERR1022313.contigs.RAST.CDS.4820 | -
Hexokinase (D-Fructose:ATP) | ATP + D-Fructose → ADP + D-Fructose 6-phosphate + H+ | cytosol | 2.7.1.1, 2.7.1.4 | ERR1022313.contigs.RAST.CDS.5317 or ERR1022313.contigs.RAST.CDS.2852 or ERR1022313.contigs.RAST.CDS.4306 | -
xylose isomerase | D-glucose ⇌ D-Fructose | cytosol | 5.3.1.5 | ERR1022313.contigs.RAST.CDS.3688 | -